Organism: Escherichia coli DORA_B_14
Category: Metabolite Pathway / Metabolic

Description:
Phospholipids are membrane components in E. coli. The major phospholipids of E. coli are phosphatidylethanolamine, phosphatidylglycerol, and cardiolipin. All phospholipids contain sn-glycerol-3-phosphate esterified with fatty acids at the sn-1 and sn-2 positions. The reaction starts from a glycerone phosphate (dihydroxyacetone phosphate) produced in glycolysis. The glycerone phosphate is transformed into an sn-glycerol 3-phosphate (glycerol 3 phosphate) by NADPH-driven glycerol-3-phosphate dehydrogenase. sn-Glycerol 3-phosphate is transformed to a 1-acyl-sn-glycerol 3-phosphate (lysophosphatidic acid). This can be achieved by an sn-glycerol-3-phosphate acyltransferase that interacts either with a long-chain acyl-CoA or with an acyl-[acp]. The 1-acyl-sn-glycerol 3-phosphate is transformed into a 1,2-diacyl-sn-glycerol 3-phosphate (phosphatidic acid) through a 1-acylglycerol-3-phosphate O-acyltransferase. This compound is then converted into a CPD-diacylglycerol through a CTP phosphatidate cytididyltransferase. CPD-diacylglycerol can be transformed either into an L-1-phosphatidylserine or an L-1-phosphatidylglycerol-phosphate through a phosphatidylserine synthase or a phosphatidylglycerophosphate synthase, respectively. The L-1-phosphatidylserine transforms into L-1-phosphatidylethanolamine through a phosphatidylserine decarboxylase. On the other hand, L-1-phosphatidylglycerol-phosphate gets transformed into an L-1-phosphatidyl-glycerol through a phosphatidylglycerophosphatase. These 2 products combine to produce a cardiolipin and an ethanolamine. The L-1 phosphatidyl-glycerol can also interact with cardiolipin synthase resulting in a glycerol and a cardiolipin.

References:
PMID 8041620, PMID 9278503, PMID 16738553, PMID 10074094, PMID 6251087, PMID 6997313, PMID 1557036, PMID 2995358, PMID 2002065, PMID 9205837, PMID 3042771, PMID 7610040, PMID 3003065, PMID 8195097, PMID 9097040, PMID 2846511, PMID 8940025

Pathway: Cardiolipin Biosynthesis CL(10:0(3-OH)/18:1(9Z)/10:0(3-OH)/18:1(9Z)) (SMP0671681)